P2_C10 (Mvgnu/glyclact): Alanine and Aspartate Metabolism
Organism: an organism or community that the file does not name
6 reactions and 9 genes.
The model file names no subsystems; reactions are grouped by the subsystem or pathway that their identifiers have in BiGG, VMH, KEGG or MetaCyc, so a group may be only a fragment of its pathway.

1. Alanine racemase (ALAR), EC 5.1.1.1
   L-Alanine ⇌ D-Alanine  (cytosol)
   Genes: JGCNIGKH_00342 or JGCNIGKH_01385 or JGCNIGKH_02953

2. D-Amino acid dehydrogenase (DAAD), EC 1.4.99.1
   D-Alanine + FAD + H2O → FADH2 + Ammonium + Pyruvate  (cytosol)
   Genes: JGCNIGKH_00264

3. L-alanine transaminase (ALATA_L), EC 2.6.1.2
   2-Oxoglutarate + L-Alanine ⇌ L-Glutamate + Pyruvate  (cytosol)
   Genes: JGCNIGKH_00086 or JGCNIGKH_00333

4. Aspartate transaminase (ASPTA), EC 2.6.1.1
   2-Oxoglutarate + L-Aspartate ⇌ L-Glutamate + Oxaloacetate  (cytosol)
   Genes: JGCNIGKH_00553 or JGCNIGKH_03648

5. L-aspartase (ASPT), EC 4.3.1.1
   L-Aspartate → Fumarate + Ammonium  (cytosol)
   Genes: JGCNIGKH_01833

6. Asparagine synthetase (ASNS2), EC 6.3.1.1, 6.3.5.4
   L-Aspartate + ATP + Ammonium → AMP + L-Asparagine + H+ + Diphosphate  (cytosol)